AGORA2 Escherichia coli DEC9B: Miscellaneous
Organism: Escherichia coli DEC9B
16 reactions and 29 genes.

1. ADP:alpha-D-aldose-1-phosphate adenylyltransferase (AAPAT)
   ADP + beta-L-Aldose 1-phosphate <=> ADP-aldose + phosphate  (cytosol)
   Genes: WP_001090394.1

2. Amide hydrolase (AMDH)
   Amide + H2O <=> R total + Ammonium  (cytosol)
   Genes: WP_001298964.1 or BD08_RS02740

3. cyclic 2,3-diphosphoglycerate synthase (CSDPGS)
   2,3-bisphosphonato-D-glycerate(5-) + ATP + H+ <=> ADP + Cyclic 2,3-bisphospho-D-glycerate + phosphate  (cytosol)
   Genes: WP_001219242.1 or BD08_RS09055

4. D-Glyceraldehyde 3-phosphate phosphatase (GLYALDPP)
   L-arginine + Glyceraldehyde 3-phosphate <=> H+ + L-N2-(2-Carboxyethyl)arginine + phosphate  (cytosol)
   Genes: WP_000357259.1 or BD08_RS06570

5. Carboxylic Acid Dissociation (H2CO3D), EC 4.2.1.1
   CO2 + H2O <=> H+ + Bicarbonate  (cytosol)
   Genes: BD08_RS22125 or WP_000651599.1 or WP_000658652.1 or BD08_RS23350
   MetaNetX MNXR2856

6. Peptidylproline Cis-Trans-Isomerase (HMR_9492), EC 5.2.1.8
   Peptidylproline-(Omega=0) <=> Peptidylproline-(Omega=180)  (cytosol)
   Genes: WP_000861334.1 or WP_000969393.1
   Rhea 16240; KEGG R04273

7. Aminoacyl-tRNA Aminoacylhydrolase (HMR_9522), EC 3.1.1.29
   N-Substituted-Aminoacyl-tRNA + H2O => N-Substituted-Amino-Acid + tRNA  (cytosol)
   Genes: BD08_RS03210
   Rhea 54451; KEGG R04238

8. S-Adenosyl-L-Methionine:2- (3-Carboxy-3-Aminopropyl)-L-Histidine Methyltransferase (HMR_9549), EC 2.1.1.98
   Peptide-2-[3-Carboxy-3-(Methylammonio)Propyl]-L-Histidine + S-Adenosyl-L-homocysteine + H+ <=> Peptide-2-(3-Carboxy-3-Aminopropyl)-L-Histidine + S-Adenosyl-L-methionine  (cytosol)
   Genes: WP_000068701.1
   Rhea 36422; KEGG R04481

9. alcohol:NAD+ oxidoreductase (OHNADOR)
   2-Hydroxymethylnaphthalene + NAD+ <=> 2-Naphthaldehyde + H+ + NADH  (cytosol)
   Genes: WP_001345322.1 or BD08_RS17875 or BD08_RS04375 or WP_001345756.1 or BD08_RS00990 or WP_000737337.1 or BD08_RS16740

10. alcohol:NAD+ oxidoreductase (OHOR)
   1-Hydroxymethylnaphthalene + NAD+ <=> 1-Naphthaldehyde + H+ + NADH  (cytosol)
   Genes: WP_000737337.1 or BD08_RS16740 or BD08_RS00990 or WP_001345322.1 or BD08_RS17875 or WP_001345756.1 or BD08_RS04375

11. Orthophosphoric-monoester phosphohydrolase (alkaline optimum) (OPMEPH)
   H2O + Phosphate monoester <=> H+ + alcohol + phosphate  (cytosol)
   Genes: WP_000985541.1

12. NAD+:peptide-diphthamide N-(ADP-D-ribosyl)transferase (PDT)
   NAD+ + Peptide diphthamide <=> H+ + Nicotinamide + Peptide N-(ADP-D-ribosyl)diphthamide  (cytosol)
   Genes: WP_000477811.1 or BD08_RS00420

13. primary_alcohol:NAD+ oxidoreductase (POHNADOR)
   Primary alcohol + NAD+ <=> Aldehyde + H+ + NADH  (cytosol)
   Genes: BD08_RS16740 or WP_000737337.1 or BD08_RS00990 or WP_001345322.1 or BD08_RS17875 or BD08_RS04375 or WP_001345756.1

14. [Acetyl-CoA carboxylase] phosphate phosphohydrolase (PPH)
   [Acetyl-CoA carboxylase] phosphate + H2O <=> [Acetyl-CoA carboxylase] + H+ + phosphate  (cytosol)
   Genes: WP_000482901.1 or WP_000057871.1

15. Peroxidase (Multiple Substrates) (PRDX), EC 1.11.1.21, 1.11.1.6, 1.11.1.7
   Hydrogen peroxide + methanol => formaldehyde + 2 H2O  (cytosol)
   Genes: (BD08_RS02815 or BD08_RS15175) or BD08_RS02815
   Rhea 30694; KEGG R00602; MetaNetX MNXR103159

16. Secondary_alcohol:NAD+ oxidoreductase (SOHOR)
   Secondary alcohol + NAD+ <=> H+ + Ketone + NADH  (cytosol)
   Genes: BD08_RS17875 or WP_001345322.1 or BD08_RS04375 or WP_001345756.1 or BD08_RS00990 or BD08_RS16740 or WP_000737337.1